One subsystem of Latilactobacillus_curvatus_ELA214061_testmultiplegenomes (TheMEMOLab/SalmonMicrobialGenomeAtlas_SMGA), a genome-scale metabolic model of Latilactobacillus curvatus: 18 reactions and 1 gene.

1. Hydrolysis of L-alanyl-L-aspartate
   L-alanyl-L-aspartate + H2O <=> L-alanine + L-aspartate  (cytosol)
   Genes: Latilactobacillus_curvatus_ELA214061__testmultiplegenomes.RAST.CDS.1435

2. Hydrolysis of L-alanyl-L-glutamine
   L-alanyl-L-glutamine + H2O <=> L-alanine + L-glutamine  (cytosol)
   Genes: Latilactobacillus_curvatus_ELA214061__testmultiplegenomes.RAST.CDS.1435

3. Hydrolysis of L-alanyl-L-glutamate
   L-alanyl-L-glutamate + H2O <=> L-alanine + L-glutamate  (cytosol)
   Genes: Latilactobacillus_curvatus_ELA214061__testmultiplegenomes.RAST.CDS.1435

4. Hydrolysis of L-alanylglycine
   L-alanylglycine + H2O <=> L-alanine + Glycine  (cytosol)
   Genes: Latilactobacillus_curvatus_ELA214061__testmultiplegenomes.RAST.CDS.1435

5. Hydrolysis of L-alanyl-L-histidine
   L-alanyl-L-histidine + H2O <=> L-alanine + L-histidine  (cytosol)
   Genes: Latilactobacillus_curvatus_ELA214061__testmultiplegenomes.RAST.CDS.1435

6. Hydrolysis of L-alanyl-L-leucine
   L-alanyl-L-leucine + H2O <=> L-alanine + L-leucine  (cytosol)
   Genes: Latilactobacillus_curvatus_ELA214061__testmultiplegenomes.RAST.CDS.1435

7. Hydrolysis of L-alanyl-L-threonine
   L-alanyl-L-threonine + H2O <=> L-alanine + L-threonine  (cytosol)
   Genes: Latilactobacillus_curvatus_ELA214061__testmultiplegenomes.RAST.CDS.1435

8. Hydrolysis of L-methionyl-L-alanine
   H2O + L-methionyl-L-alanine <=> L-alanine + L-methionine  (cytosol)
   Genes: Latilactobacillus_curvatus_ELA214061__testmultiplegenomes.RAST.CDS.1435

9. Hydrolysis of Glycyl-L-methionine
   Glycyl-L-methionine + H2O <=> Glycine + L-methionine  (cytosol)
   Genes: Latilactobacillus_curvatus_ELA214061__testmultiplegenomes.RAST.CDS.1435

10. Hydrolysis of Glycyl-L-asparagine
   Glycyl-L-asparagine + H2O <=> L-asparagine + Glycine  (cytosol)
   Genes: Latilactobacillus_curvatus_ELA214061__testmultiplegenomes.RAST.CDS.1435

11. Hydrolysis of Glycyl-L-aspartate
   Glycyl-L-aspartate + H2O <=> L-aspartate + Glycine  (cytosol)
   Genes: Latilactobacillus_curvatus_ELA214061__testmultiplegenomes.RAST.CDS.1435

12. Hydrolysis of Glycyl-L-glutamine
   Glycyl-L-glutamine + H2O <=> L-glutamine + Glycine  (cytosol)
   Genes: Latilactobacillus_curvatus_ELA214061__testmultiplegenomes.RAST.CDS.1435

13. Hydrolysis of Glycyl-L-glutamate
   Glycyl-L-glutamate + H2O <=> L-glutamate + Glycine  (cytosol)
   Genes: Latilactobacillus_curvatus_ELA214061__testmultiplegenomes.RAST.CDS.1435

14. Hydrolysis of Glycylleucine, EC 3.4.11.2
   Glycylleucine + H2O <=> Glycine + L-leucine  (cytosol)
   Genes: Latilactobacillus_curvatus_ELA214061__testmultiplegenomes.RAST.CDS.1435

15. Hydrolysis of Glycylphenylalanine, EC 3.4.11.2, 3.4.13
   Glycylphenylalanine + H2O <=> Glycine + L-phenylalanine  (cytosol)
   Genes: Latilactobacillus_curvatus_ELA214061__testmultiplegenomes.RAST.CDS.1435

16. Hydrolysis of Prolylglycine, EC 3.4.13.18
   Glycylproline + H2O <=> Glycine + L-proline  (cytosol)
   Genes: Latilactobacillus_curvatus_ELA214061__testmultiplegenomes.RAST.CDS.1435

17. Hydrolysis of Glycyl-L-tyrosine
   Glycyl-L-tyrosine + H2O <=> Glycine + L-tyrosine  (cytosol)
   Genes: Latilactobacillus_curvatus_ELA214061__testmultiplegenomes.RAST.CDS.1435

18. Gly-Cys aminopeptidase
   Gly-Cys + H2O => L-cysteine + Glycine  (cytosol)
   Genes: Latilactobacillus_curvatus_ELA214061__testmultiplegenomes.RAST.CDS.1435

Subsystem: Peptide metabolism